A KEGG organism pathway
Organism: Methanosarcina sp. WWM596 (Prokaryotes > Archaea > Methanobacteriota > Methanosarcina)
The steps and any description are KEGG's general ones. This genome's genes are matched to them by orthology.

[Reactions]
* Phenol => 4-Hydroxybenzoate. 4-Hydroxybenzoate <=> Phenol + CO2 (R01238, EC 4.1.1.61). Catalysed by flavin prenyltransferase: MSWHS_0472.

Name of this pathway: Degradation of aromatic compounds - Methanosarcina sp. WWM596
KEGG pathway meq01220
Class: Pathway map
